iSSON_1240 (pascalaldo/bigg_models_data): Cysteine Metabolism
Organism: an organism or community that the file does not name
14 reactions and 22 genes.
The model file names no subsystems; reactions are grouped by the subsystem or pathway that their identifiers have in BiGG, VMH, KEGG or MetaCyc, so a group may be only a fragment of its pathway.

1. alanyl aminopeptidase (cys-gly), EC 3.4.11.1, 3.4.11.2, 3.4.11.23
   Cys-Gly + H2O => L-Cysteine + Glycine  (cytosol)
   Genes: SSON_0279 or SSON_0935 or SSON_4445 or SSON_2605

2. Cysteine Desulfhydrase, EC 4.4.1.1, 4.4.1.28, 4.4.1.8
   L-Cysteine + H2O => Hydrogen sulfide + Ammonium + Pyruvate  (cytosol)
   Genes: SSON_3151

3. cysteine synthase, EC 2.5.1.47, 2.5.1.65
   O-Acetyl-L-serine + Hydrogen sulfide => Acetate + L-Cysteine + H+  (cytosol)
   Genes: SSON_2503 or SSON_2510

4. D-cysteine desulfhydrase, EC 4.4.1.15
   D-Cysteine + H2O => Hydrogen sulfide + Ammonium + Pyruvate  (cytosol)
   Genes: SSON_1199

5. L-cysteine sulfinic acid desulfurase, EC 4.1.1.12, 4.4.1.1
   3-Sulfino-L-alanine + 2 H+ => L-Alanine + sulfur dioxide  (cytosol)
   Genes: SSON_2967

6. 3-mercaptopyruvate sulfurtransferase, EC 2.8.1.2
   Hydrogen cyanide + Mercaptopyruvate => H+ + Pyruvate + Thiocyanate  (cytosol)
   Genes: SSON_2603

7. Sulfate adenyltransferase, EC 2.7.7.4
   ATP + GTP + H2O + Sulfate => Adenosine 5'-phosphosulfate + GDP + Phosphate + Diphosphate  (cytosol)
   Genes: SSON_2899 and SSON_2900

8. adenylyl-sulfate kinase, EC 2.7.1.25
   Adenosine 5'-phosphosulfate + ATP => ADP + H+ + 3'-Phosphoadenylyl sulfate  (cytosol)
   Genes: SSON_2898

9. phosphoadenylyl-sulfate reductase (thioredoxin), EC 1.8.4.8
   3'-Phosphoadenylyl sulfate + Reduced thioredoxin => 2 H+ + Adenosine 3',5'-bisphosphate + Sulfite + Oxidized thioredoxin  (cytosol)
   Genes: (SSON_2915 and SSON_2708) or (SSON_2915 and SSON_3952)

10. 3',5'-bisphosphate nucleotidase, EC 3.1.3.7, 3.1.3.97
   H2O + Adenosine 3',5'-bisphosphate => AMP + Phosphate  (cytosol)
   Genes: SSON_4399

11. phosphoadenylyl-sulfate reductase (glutaredoxin), EC 1.8.4.8
   glutaredoxin (reduced) + 3'-Phosphoadenylyl sulfate => glutaredoxin (oxidized) + 2 H+ + Adenosine 3',5'-bisphosphate + Sulfite  (cytosol)
   Genes: (SSON_2915 and SSON_0834) or (SSON_2915 and SSON_1084) or (SSON_2915 and SSON_1502) or (SSON_2915 and SSON_3795)

12. serine O-acetyltransferase, EC 2.3.1.30
   Acetyl-CoA + L-Serine <=> O-Acetyl-L-serine + CoA  (cytosol)
   Genes: SSON_3798

13. O-acetyl-L-serine sulfhydrylase, EC 2.5.1.47
   O-Acetyl-L-serine + Thiosulfate => Acetate + S-Sulfo-L-cysteine  (cytosol)
   Genes: SSON_2510

14. S-sulfo-L-cysteine sulfite lyase
   2 Reduced glutathione + S-Sulfo-L-cysteine => L-Cysteine + Oxidized glutathione + H+ + Sulfite  (cytosol)

Genes: SSON_2898, SSON_0279, SSON_0935, SSON_4445, SSON_2605, SSON_4399, SSON_1199, SSON_3151, SSON_2503, SSON_2510, SSON_2967, SSON_2603, SSON_2915, SSON_2708, SSON_3952, SSON_0834, SSON_1084, SSON_1502, SSON_3795, SSON_2899, SSON_2900, SSON_3798